Transport in Gardnerella vaginalis
Subsystem of 2702.173 (emmamglass/bacterialvaginosis_interactions), a genome-scale metabolic model of Gardnerella vaginalis. It holds 60 reactions.
The model file names no subsystems; reactions are grouped by the subsystem or pathway that their identifiers have in BiGG, VMH, KEGG or MetaCyc, so a group may be only a fragment of its pathway.

reaction | equation | compartment | EC | gene rule | PMID
Dipeptide transport (ala-gln) | L-ala-L-gln [extracellular] ⇌ L-ala-L-gln [cytosol] | several | - | - | -
Dipeptide transport (ala-leu) | L-ala-L-leu [extracellular] ⇌ L-ala-L-leu [cytosol] | several | - | - | -
- | Malonyl-CoA [extracellular] ⇌ Malonyl-CoA [cytosol] | several | - | - | -
fatty acid peroxisomal transport | tetracosanoate [extracellular] ⇌ tetracosanoate [cytosol] | several | - | - | -
fructoselysine transporter via diffusion (extracellular) | fructoselysine [extracellular] ⇌ fructoselysine [cytosol] | several | - | - | -
Fructoselysine transport via proton symport (periplasm) | fructoselysine [extracellular] + H+ [extracellular] ⇌ H+ [cytosol] + fructoselysine [cytosol] | several | - | - | -
Trans-Rxnbwi-115486.Ce.Maizeexp.D-Ala-D-Ala_D-Ala-D-Ala | Ala-Ala [extracellular] ⇌ Ala-Ala [cytosol] | several | - | - | -
Dicarboxylate/tricarboxylate carrier (oaa:cit) | Citrate [extracellular] + Oxaloacetate [extracellular] ⇌ Citrate [cytosol] + Oxaloacetate [cytosol] | several | - | - | -
sulfate transport via sodium symport | Sulfate [extracellular] + 2 Na+ [extracellular] ⇌ 2 Na+ [cytosol] + Sulfate [cytosol] | several | - | - | -
5-Methyltetrahydrofolate mitochondrial transport via diffusion | 5-Methyltetrahydrofolate [extracellular] ⇌ 5-Methyltetrahydrofolate [cytosol] | several | - | - | -
3-Methyl-2-oxopentanoate transport, diffusion, mitochondrial | 3MOP [extracellular] ⇌ 3MOP [cytosol] | several | - | - | -
manganese transport in via proton symport | H+ [extracellular] + Mn2+ [extracellular] ⇌ Mn2+ [cytosol] + H+ [cytosol] | several | 2.A.55.-.- | - | -
calcium transport in/out via proton antiporter | Ca2+ [extracellular] + H+ [extracellular] ⇌ Ca2+ [cytosol] + H+ [cytosol] | several | 2.A.19.-.- | - | -
Transport of dethiobiotin, mitochondrial | Dethiobiotin [extracellular] ⇌ Dethiobiotin [cytosol] | several | - | - | -
Tetrathionate Reductase | Tetrathionate [extracellular] + methymenaquinol 7 [extracellular] ⇌ methylmenaquinone 7 [cytosol] + 2 H2S2O3 [cytosol] | several | - | - | -
Sulfite Reductase (methylmenaquinone) | Sulfite [extracellular] + 3 methymenaquinol 7 [extracellular] ⇌ 3 H2O [cytosol] + H2S [cytosol] + 3 methylmenaquinone 7 [cytosol] | several | - | - | -
Fe (III) Reductase (methylmenaquinone 7: 2H per 2 e-) | 2 fe3 [extracellular] + methymenaquinol 7 [extracellular] ⇌ 2 Fe2+ [cytosol] + 2 H+ [cytosol] + methylmenaquinone 7 [cytosol] | several | - | - | -
Co(III) Reductase: S. oneidensis | methymenaquinol 7 [extracellular] + 2 Co3+ [extracellular] ⇌ 2 H+ [cytosol] + 2 Co2+ [cytosol] + methylmenaquinone 7 [cytosol] | several | - | - | -
Rxnbwi-115367.Ce | Co2+ [extracellular] + H2O [extracellular] + ATP [cytosol] ⇌ ADP [cytosol] + Phosphate [cytosol] + H+ [cytosol] + Co2+ [cytosol] | several | - | - | -
Acyl-[acyl-carrier-protein] transporter, mitochondrial | Acetyl-ACP [extracellular] ⇌ Acetyl-ACP [cytosol] | several | - | - | -
all-trans-Octaprenyl diphosphate | Farnesylfarnesylgeraniol [extracellular] ⇌ Farnesylfarnesylgeraniol [cytosol] | several | - | - | -
Trans-Rxnavi-26433.Ce.Brachyexp.Cpd0-1133_Cpd0-1133 | Celloheptaose [extracellular] ⇌ Celloheptaose [cytosol] | several | - | - | -
TRANS-RXN0-480.cp | Selenocysteine [extracellular] ⇌ Selenocysteine [cytosol] | several | - | - | -
fatty acid peroxisomal transport via ABC system | Tetradecenoyl-CoA [extracellular] + H2O [extracellular] + ATP [cytosol] ⇌ Tetradecenoyl-CoA [cytosol] + ADP [cytosol] + Phosphate [cytosol] + H+ [cytosol] | several | - | - | -
Chloride/Proton Antiport | 2 Cl- [extracellular] + H+ [extracellular] ⇌ H+ [cytosol] + 2 Cl- [cytosol] | several | - | - | -
squalene endoplamic reticular transport | Supraene [extracellular] ⇌ Supraene [cytosol] | several | - | - | -
farnesyl diphosphate transport (mitochondrial) | Farnesyldiphosphate [extracellular] ⇌ Farnesyldiphosphate [cytosol] | several | - | - | -
UDP-N-acetyl-D-glucosamine transport via diffusion (extracellular to periplasm) | UDP-N-acetylglucosamine [extracellular] ⇌ UDP-N-acetylglucosamine [cytosol] | several | - | - | -
sphinganine 1-phosphate endoplasmic reticular transport | Sphinganine 1-phosphate [extracellular] ⇌ Sphinganine 1-phosphate [cytosol] | several | - | - | -
L-Prolinylglycine transport via diffusion (extracellular to periplasm) | L-Prolinylglycine [extracellular] ⇌ L-Prolinylglycine [cytosol] | several | - | - | -
Dipeptide transport (met-ala) | L-met-L-ala [extracellular] ⇌ L-met-L-ala [cytosol] | several | - | - | -
Dipeptide transport (ala-his) | L-ala-L-his [extracellular] ⇌ L-ala-L-his [cytosol] | several | - | - | -
dAMP transport via diffusion (extracellular to periplasm) | dAMP [extracellular] ⇌ dAMP [cytosol] | several | - | - | -
TRANS-RXN0-479.cp | Selenite [extracellular] + H2O [extracellular] + ATP [cytosol] ⇌ ADP [cytosol] + Phosphate [cytosol] + H+ [cytosol] + Selenite [cytosol] | several | - | - | -
catechol transport via diffusion (extracellular to periplasm) | Catechol [extracellular] ⇌ Catechol [cytosol] | several | - | - | -
LalaDgluMdapDala (pentapeptide) transport via diffusion (extracellular to periplasm) | L-alanine-D-glutamate-meso-2,6-diaminoheptanedioate-D-alanine [extracellular] ⇌ L-alanine-D-glutamate-meso-2,6-diaminoheptanedioate-D-alanine [cytosol] | several | - | - | -
magnesium (Mg+2) transport in/out via proton antiport (periplasm) | 2 H+ [extracellular] + Mg [extracellular] ⇌ 2 H+ [cytosol] + Mg [cytosol] | several | - | - | -
Intracellular_FADH2_transport | FADH2 [extracellular] ⇌ FADH2 [cytosol] | several | - | - | -
Mitochondrial thiamine pyrophosphate carrier 1 | TPP [extracellular] ⇌ TPP [cytosol] | several | - | - | -
Acyl-[acyl-carrier-protein] transporter, mitochondrial | hexadecanoyl-acp [extracellular] ⇌ hexadecanoyl-acp [cytosol] | several | - | - | -
sulfate transport exchange via proton symport | H+ [extracellular] + Sulfite [extracellular] ⇌ H+ [cytosol] + Sulfite [cytosol] | several | - | - | -
3-methyl-2-oxobutanoate transport, diffusion, mitochondrial | 3-Methyl-2-oxobutanoate [extracellular] ⇌ 3-Methyl-2-oxobutanoate [cytosol] | several | - | - | -
- | L-Glutamate [extracellular] + L-Proline [extracellular] ⇌ L-Glutamate [cytosol] + L-Proline [cytosol] | several | - | - | -
Aspartate-glutamate transporter | L-Glutamate [extracellular] + L-Aspartate [extracellular] ⇌ L-Glutamate [cytosol] + L-Aspartate [cytosol] | several | - | - | -
Cotransport of L-alanine and H+ | 2 L-Alanine [extracellular] + 2 H+ [extracellular] ⇌ 2 L-Alanine [cytosol] + 2 H+ [cytosol] | several | - | - | -
Cotransport of L-glycine and H+ | 2 Glycine [extracellular] + 2 H+ [extracellular] ⇌ 2 Glycine [cytosol] + 2 H+ [cytosol] | several | - | - | -
Trans-Rxnbwi-115637.Ce.Maizeexp.Trp_Trp | L-Tryptophan [extracellular] + H+ [extracellular] ⇌ L-Tryptophan [cytosol] + H+ [cytosol] | several | 2.A.3.1.- | - | -
L-Lysine Transport Out Via Proton Antiport Reversible | L-Lysine [extracellular] + H+ [extracellular] ⇌ L-Lysine [cytosol] + H+ [cytosol] | several | - | - | -
Cotransport of L-histidine and H+ | 2 H+ [extracellular] + 2 L-Histidine [extracellular] ⇌ 2 H+ [cytosol] + 2 L-Histidine [cytosol] | several | - | - | -
Trans-Rxnbwi-115637.Ce.Maizeexp.Asn_Asn | H+ [extracellular] + L-Asparagine [extracellular] ⇌ H+ [cytosol] + L-Asparagine [cytosol] | several | - | - | -
Trans-Rxnbwi-115637.Ce.Maizeexp.Ile_Ile | H+ [extracellular] + L-Isoleucine [extracellular] ⇌ H+ [cytosol] + L-Isoleucine [cytosol] | several | - | - | -
Trans-Rxnbwi-115637.Ce.Maizeexp.Val_Val | H+ [extracellular] + L-Valine [extracellular] ⇌ H+ [cytosol] + L-Valine [cytosol] | several | - | - | -
Cotransport of L-phenylalanine and H+ | 2 L-Phenylalanine [extracellular] + 2 H+ [extracellular] ⇌ 2 L-Phenylalanine [cytosol] + 2 H+ [cytosol] | several | - | - | -
sodium independent glutamine/arginine exchange | L-Arginine [extracellular] + L-Glutamine [extracellular] ⇌ L-Arginine [cytosol] + L-Glutamine [cytosol] | several | - | - | -
Cotransport of L-leucine and H+ | 2 H+ [extracellular] + 2 L-Leucine [extracellular] ⇌ 2 H+ [cytosol] + 2 L-Leucine [cytosol] | several | - | - | -
Cotransport of L-serine and H+ | 2 L-Serine [extracellular] + 2 H+ [extracellular] ⇌ 2 L-Serine [cytosol] + 2 H+ [cytosol] | several | - | - | -
Cotransport of L-cysteine and H+ | 2 H+ [extracellular] + 2 L-Cysteine [extracellular] ⇌ 2 H+ [cytosol] + 2 L-Cysteine [cytosol] | several | - | - | -
Cotransport of L-methionine and H+ | 2 L-Methionine [extracellular] + 2 H+ [extracellular] ⇌ 2 L-Methionine [cytosol] + 2 H+ [cytosol] | several | - | - | -
Trans-Rxnbwi-115637.Ce.Maizeexp.Tyr_Tyr | L-Tyrosine [extracellular] + H+ [extracellular] ⇌ H+ [cytosol] + L-Tyrosine [cytosol] | several | 2.A.3.1.- | - | -
Trans-Rxnbwi-115637.Ce.Maizeexp.Thr_Thr | H+ [extracellular] + L-Threonine [extracellular] ⇌ H+ [cytosol] + L-Threonine [cytosol] | several | - | - | -